# DNA replication - Bacillus sp. LM 4-2
KEGG pathway balm03030
Organism: Bacillus sp. LM 4-2 (Prokaryotes > Bacteria > Bacilli > Bacillus)
Genes are placed on KEGG's reference pathway by orthology. The organism may not use every step.
Class: Genetic Information Processing > Replication and repair

[Genes]
* BsLM_2903: DNA polymerase III DnaE [K02337; EC 2.7.7.7]
* BsLM_1756: DNA polymerase III PolC [K03763; EC 2.7.7.7]
* BsLM_0022: DNA polymerase III, subunits gamma and tau [K02343; EC 2.7.7.7]
* BsLM_0035: DNA polymerase III delta' subunit [K02341; EC 2.7.7.7]
* BsLM_2514: DNA polymerase III subunit delta [K02340; EC 2.7.7.7]
* BsLM_0002: DNA polymerase III subunit beta [K02338; EC 2.7.7.7]
* BsLM_4097: replicative DNA helicase [K02314; EC 5.6.2.3]
* BsLM_2479: DNA primase [K02316; EC 2.7.7.101]
* BsLM_3651: single-strand DNA-binding protein [K03111]
* BsLM_4137: single-strand DNA-binding protein [K03111]
* BsLM_2139: hypothetical protein [K03469; EC 3.1.26.4]
* BsLM_2141: hypothetical protein [K03469; EC 3.1.26.4]
* BsLM_1703: ribonuclease HII [K03470; EC 3.1.26.4]
* BsLM_2841: ribonuclease HIII [K03471; EC 3.1.26.4]
* BsLM_2888: DNA polymerase I [K02335; EC 2.7.7.7]
* BsLM_0694: NAD-dependent DNA ligase LigA [K01972; EC 6.5.1.2]
